Cardiolipin Biosynthesis CL(13:0/a-13:0/a-21:0/a-21:0) (SMP0196265, PW197958)

Organism: Homo sapiens
Category: Metabolite Pathway / Metabolic

Reactions among these elements
1. Dihydroxyacetone phosphate + NADH => Glycerol 3-phosphate + NAD; catalysed by Glycerol-3-phosphate dehydrogenase [NAD(+)], cytoplasmic (GPD1)

Proteins
Glycerol-3-phosphate dehydrogenase [NAD(+)], cytoplasmic (GPD1, P21695); 1-Acyl-sn-glycerol-3-phosphate acyltransferase epsilon (AGPAT5, Q9NUQ2); Phosphatidate cytidylyltransferase 2 (CDS2, O95674); CDP-diacylglycerol--glycerol-3-phosphate 3-phosphatidyltransferase, mitochondrial (PGS1, Q32NB8); Phosphatidylglycerophosphatase and protein-tyrosine phosphatase 1 (PTPMT1, Q8WUK0); Cardiolipin synthase (CRLS1, Q9UJA2); Glycerol-3-phosphate acyltransferase

Genes in the diagram
GPAM

Metabolites
Anteisotridecanoyl-CoA; CDP-DG(a-21:0/a-21:0); Coenzyme A; Cytidine monophosphate; Cytidine triphosphate; Dihydroxyacetone phosphate; Glycerol 3-phosphate; Hydrogen Ion; NAD; NADH; PG(16:0/16:0); Phosphate; Pyrophosphate; Tridecanoyl-CoA; Water

Summary
Cardiolipin (CL) is an important component of the inner mitochondrial membrane where it constitutes about 20% of the total lipid composition. It is essential for the optimal function of numerous enzymes that are involved in mitochondrial energy metabolism (Wikipedia). Cardiolipin biosynthesis occurs mainly in the mitochondria, but there also exists an alternative synthesis route for CDP-diacylglycerol that takes place in the endoplasmic reticulum. This second route may supplement this pathway. All membrane-localized enzymes are coloured dark green in the image. First, dihydroxyacetone phosphate (or glycerone phosphate) from glycolysis is used by the cytosolic enzyme glycerol-3-phosphate dehydrogenase [NAD(+)] to synthesize sn-glycerol 3-phosphate. Second, the mitochondrial outer membrane enzyme glycerol-3-phosphate acyltransferase esterifies an acyl-group to the sn-1 position of sn-glycerol 3-phosphate to form 1-acyl-sn-glycerol 3-phosphate (lysophosphatidic acid or LPA). Third, the enzyme 1-acyl-sn-glycerol-3-phosphate acyltransferase converts LPA into phosphatidic acid (PA or 1,2-diacyl-sn-glycerol 3-phosphate) by esterifying an acyl-group to the sn-2 position of the glycerol backbone. PA is then transferred to the inner mitochondrial membrane to continue cardiolipin synthesis. Fourth, magnesium-dependent phosphatidate cytidylyltransferase catalyzes the conversion of PA into CDP-diacylglycerol. Fifth, CDP-diacylglycerol--glycerol-3-phosphate 3-phosphatidyltransferase synthesizes phosphatidylglycerophosphate (PGP). Sixth, phosphatidylglycerophosphatase and protein-tyrosine phosphatase dephosphorylates PGP to form phosphatidylglycerol (PG). Last, cardiolipin synthase catalyzes the synthesis of cardiolipin by transferring a phosphatidyl group from a second CDP-diacylglycerol to PG. It requires a divalent metal cation cofactor.

References
PMID 16678169, PMID 21173190, PMID 22409430, PMID 18238778, PMID 24549054, PMID 7772607, PMID 14702039, PMID 17974005